A KEGG organism pathway
Organism: Moraxella catarrhalis 25240 (Prokaryotes > Bacteria > other Gammaproteobacteria > Moraxella)
Derived from the reference map by orthology, which does not show that the pathway is active here.

## Reaction sequence 1 (genes listed for only part of it)
Step 1: Palmitoyl-CoA => trans-Hexadec-2-enoyl-CoA. Reaction R01279. No gene is listed for this step.
Step 2: trans-Hexadec-2-enoyl-CoA <=> (S)-3-Hydroxyhexadecanoyl-CoA. (S)-3-Hydroxyhexadecanoyl-CoA <=> trans-Hexadec-2-enoyl-CoA + H2O (R04738, EC 4.2.1.17). Catalysed by 3-hydroxyacyl-CoA dehydrogenase / enoyl-CoA hydratase / 3-hydroxybutyryl-CoA epimerase / enoyl-CoA isomerase: fadB (DR90_1804).
Step 3: (S)-3-Hydroxyhexadecanoyl-CoA <=> 3-Oxopalmitoyl-CoA. (S)-3-Hydroxyhexadecanoyl-CoA + NAD+ <=> 3-Oxopalmitoyl-CoA + NADH + H+ (R04737, EC 1.1.1.35). Catalysed by 3-hydroxyacyl-CoA dehydrogenase / enoyl-CoA hydratase / 3-hydroxybutyryl-CoA epimerase / enoyl-CoA isomerase: fadB.
Step 4: 3-Oxopalmitoyl-CoA <=> Tetradecanoyl-CoA + Acetyl-CoA. Tetradecanoyl-CoA + Acetyl-CoA <=> CoA + 3-Oxopalmitoyl-CoA (R03991, EC 2.3.1.16). Catalysed by acetyl-CoA acyltransferase: fadA (DR90_1803).
Step 5: Tetradecanoyl-CoA => trans-Tetradec-2-enoyl-CoA. Reaction R03990. No gene is listed for this step.
Step 6: trans-Tetradec-2-enoyl-CoA <=> (S)-3-Hydroxytetradecanoyl-CoA. (S)-3-Hydroxytetradecanoyl-CoA <=> trans-Tetradec-2-enoyl-CoA + H2O (R04740, EC 4.2.1.17). Catalysed by 3-hydroxyacyl-CoA dehydrogenase / enoyl-CoA hydratase / 3-hydroxybutyryl-CoA epimerase / enoyl-CoA isomerase: fadB.
Step 7: (S)-3-Hydroxytetradecanoyl-CoA <=> 3-Oxotetradecanoyl-CoA. (S)-3-Hydroxytetradecanoyl-CoA + NAD+ <=> 3-Oxotetradecanoyl-CoA + NADH (R04739, EC 1.1.1.35). Catalysed by 3-hydroxyacyl-CoA dehydrogenase / enoyl-CoA hydratase / 3-hydroxybutyryl-CoA epimerase / enoyl-CoA isomerase: fadB.
Step 8: 3-Oxotetradecanoyl-CoA <=> Lauroyl-CoA + Acetyl-CoA. Lauroyl-CoA + Acetyl-CoA <=> CoA + 3-Oxotetradecanoyl-CoA (R03858, EC 2.3.1.16). Catalysed by acetyl-CoA acyltransferase: fadA.
Step 9: Lauroyl-CoA => 2-trans-Dodecenoyl-CoA. Reaction R03857. No gene is listed for this step.
Step 10: 2-trans-Dodecenoyl-CoA <=> (S)-3-Hydroxydodecanoyl-CoA. (S)-3-Hydroxydodecanoyl-CoA <=> 2-trans-Dodecenoyl-CoA + H2O (R04170, EC 4.2.1.17). Catalysed by 3-hydroxyacyl-CoA dehydrogenase / enoyl-CoA hydratase / 3-hydroxybutyryl-CoA epimerase / enoyl-CoA isomerase: fadB.
Step 11: (S)-3-Hydroxydodecanoyl-CoA <=> 3-Oxododecanoyl-CoA. (S)-3-Hydroxydodecanoyl-CoA + NAD+ <=> 3-Oxododecanoyl-CoA + NADH + H+ (R04741, EC 1.1.1.35). Catalysed by 3-hydroxyacyl-CoA dehydrogenase / enoyl-CoA hydratase / 3-hydroxybutyryl-CoA epimerase / enoyl-CoA isomerase: fadB.
Step 12: 3-Oxododecanoyl-CoA <=> Decanoyl-CoA + Acetyl-CoA. Decanoyl-CoA + Acetyl-CoA <=> CoA + 3-Oxododecanoyl-CoA (R04742, EC 2.3.1.16). Catalysed by acetyl-CoA acyltransferase: fadA.
Step 13: Decanoyl-CoA => trans-Dec-2-enoyl-CoA. Reaction R04754. No gene is listed for this step.
Step 14: trans-Dec-2-enoyl-CoA <=> (S)-Hydroxydecanoyl-CoA. (S)-Hydroxydecanoyl-CoA <=> trans-Dec-2-enoyl-CoA + H2O (R04744, EC 4.2.1.17). Catalysed by 3-hydroxyacyl-CoA dehydrogenase / enoyl-CoA hydratase / 3-hydroxybutyryl-CoA epimerase / enoyl-CoA isomerase: fadB.
Step 15: (S)-Hydroxydecanoyl-CoA <=> 3-Oxodecanoyl-CoA. Reaction R04743. No gene is listed for this step.
Step 16: 3-Oxodecanoyl-CoA <=> Octanoyl-CoA + Acetyl-CoA. Octanoyl-CoA + Acetyl-CoA <=> CoA + 3-Oxodecanoyl-CoA (R03778, EC 2.3.1.16). Catalysed by acetyl-CoA acyltransferase: fadA.
Step 17: Octanoyl-CoA => trans-Oct-2-enoyl-CoA. Reaction R03777. No gene is listed for this step.
Step 18: trans-Oct-2-enoyl-CoA <=> (S)-3-Hydroxyoctanoyl-CoA. (S)-3-Hydroxyoctanoyl-CoA <=> trans-Oct-2-enoyl-CoA + H2O (R04746, EC 4.2.1.17). Catalysed by 3-hydroxyacyl-CoA dehydrogenase / enoyl-CoA hydratase / 3-hydroxybutyryl-CoA epimerase / enoyl-CoA isomerase: fadB.
Step 19: (S)-3-Hydroxyoctanoyl-CoA <=> 3-Oxooctanoyl-CoA. (S)-3-Hydroxyoctanoyl-CoA + NAD+ <=> 3-Oxooctanoyl-CoA + NADH + H+ (R04745, EC 1.1.1.35). Catalysed by 3-hydroxyacyl-CoA dehydrogenase / enoyl-CoA hydratase / 3-hydroxybutyryl-CoA epimerase / enoyl-CoA isomerase: fadB.
Step 20: 3-Oxooctanoyl-CoA <=> Hexanoyl-CoA + Acetyl-CoA. Hexanoyl-CoA + Acetyl-CoA <=> CoA + 3-Oxooctanoyl-CoA (R04747, EC 2.3.1.16). Catalysed by acetyl-CoA acyltransferase: fadA.
Step 21: Hexanoyl-CoA => trans-Hex-2-enoyl-CoA. Reaction R04751. No gene is listed for this step.
Step 22: trans-Hex-2-enoyl-CoA <=> (S)-Hydroxyhexanoyl-CoA. (S)-Hydroxyhexanoyl-CoA <=> trans-Hex-2-enoyl-CoA + H2O (R04749, EC 4.2.1.17). Catalysed by 3-hydroxyacyl-CoA dehydrogenase / enoyl-CoA hydratase / 3-hydroxybutyryl-CoA epimerase / enoyl-CoA isomerase: fadB.
Step 23: (S)-Hydroxyhexanoyl-CoA <=> 3-Oxohexanoyl-CoA. (S)-Hydroxyhexanoyl-CoA + NAD+ <=> 3-Oxohexanoyl-CoA + NADH + H+ (R04748, EC 1.1.1.35). Catalysed by 3-hydroxyacyl-CoA dehydrogenase / enoyl-CoA hydratase / 3-hydroxybutyryl-CoA epimerase / enoyl-CoA isomerase: fadB.
Step 24: 3-Oxohexanoyl-CoA <=> Butanoyl-CoA + Acetyl-CoA. Acetyl-CoA + Butanoyl-CoA <=> CoA + 3-Oxohexanoyl-CoA (R01177, EC 2.3.1.16, 2.3.1.9). Catalysed by acetyl-CoA C-acetyltransferase: DR90_1448; acetyl-CoA acyltransferase: fadA.
Step 25: Butanoyl-CoA => Crotonoyl-CoA. Reaction R01175. No gene is listed for this step.
Step 26: Crotonoyl-CoA <=> (S)-3-Hydroxybutanoyl-CoA. (S)-3-Hydroxybutanoyl-CoA <=> Crotonoyl-CoA + H2O (R03026, EC 4.2.1.17). Catalysed by 3-hydroxyacyl-CoA dehydrogenase / enoyl-CoA hydratase / 3-hydroxybutyryl-CoA epimerase / enoyl-CoA isomerase: fadB.
Step 27: (S)-3-Hydroxybutanoyl-CoA <=> Acetoacetyl-CoA. (S)-3-Hydroxybutanoyl-CoA + NAD+ <=> Acetoacetyl-CoA + NADH + H+ (R01975, EC 1.1.1.35). Catalysed by 3-hydroxyacyl-CoA dehydrogenase / enoyl-CoA hydratase / 3-hydroxybutyryl-CoA epimerase / enoyl-CoA isomerase: fadB.
Step 28: Acetoacetyl-CoA <=> Acetyl-CoA. 2 Acetyl-CoA <=> CoA + Acetoacetyl-CoA (R00238, EC 2.3.1.16, 2.3.1.9). Catalysed by acetyl-CoA C-acetyltransferase: DR90_1448; acetyl-CoA acyltransferase: fadA.

## Further reactions
  Hexadecanoic acid <=> Palmitoyl-CoA. ATP + Hexadecanoic acid + CoA <=> AMP + Palmitoyl-CoA + Diphosphate (R01280, EC 6.2.1.3). Catalysed by long-chain-fatty-acid---CoA ligase: DR90_536, DR90_537.
  (S)-3-Hydroxybutanoyl-CoA <=> (R)-3-Hydroxybutanoyl-CoA (R03276, EC 5.1.2.3). Catalysed by 3-hydroxyacyl-CoA dehydrogenase / enoyl-CoA hydratase / 3-hydroxybutyryl-CoA epimerase / enoyl-CoA isomerase: fadB.
  cis,cis-3,6-Dodecadienoyl-CoA <=> trans,cis-Lauro-2,6-dienoyl-CoA (R04756, EC 5.3.3.8). Catalysed by 3-hydroxyacyl-CoA dehydrogenase / enoyl-CoA hydratase / 3-hydroxybutyryl-CoA epimerase / enoyl-CoA isomerase: fadB.
  Primary alcohol <=> Aldehyde. Primary alcohol + NAD+ <=> Aldehyde + NADH + H+ (R00623, EC 1.1.1.1). Catalysed by S-(hydroxymethyl)glutathione dehydrogenase / alcohol dehydrogenase: DR90_1463.
  Oxidized rubredoxin => Reduced rubredoxin. 2 Reduced rubredoxin + NAD+ + H+ <=> 2 Oxidized rubredoxin + NADH (R02000, EC 1.18.1.1). Catalysed by rubredoxin---NAD+ reductase: DR90_38.

This pathway is Fatty acid degradation - Moraxella catarrhalis 25240.
KEGG pathway mcs00071
Class: Metabolism > Lipid metabolism

## Modules complete in this genome
  beta-Oxidation, acyl-CoA synthesis (M00086)
